Metabolic pathways - Klebsiella pneumoniae blaNDM-1 (part 7 of 11)
KEGG pathway kpb01100
Organism: Klebsiella pneumoniae blaNDM-1 (Prokaryotes > Bacteria > Enterobacteria > Klebsiella)
The steps and any description are KEGG's general ones. This genome's genes are matched to them by orthology.

## Further reactions
* 2-Hydroxymuconate <=> gamma-Oxalocrotonate (R03966, EC 5.3.2.6). Catalysed by 4-oxalocrotonate tautomerase: FH42_05545.
* 2-Hydroxy-5-methyl-cis,cis-muconate <=> 2-Oxo-5-methyl-cis-muconate (R05389, EC 5.3.2.6). Catalysed by 4-oxalocrotonate tautomerase: FH42_05545.
* Propanal <=> Propanoyl-CoA. Propanal + NAD+ + CoA <=> Propanoyl-CoA + NADH + H+ (R09097, EC 1.2.1.87). Catalysed by propionaldehyde dehydrogenase: FH42_12040.
* 3-Oxo-OPC8-CoA <=> OPC6-CoA. OPC6-CoA + Acetyl-CoA <=> CoA + 3-Oxo-OPC8-CoA (R07891, EC 2.3.1.16). Catalysed by acetyl-CoA acyltransferase: fadI, fadA.
* 3-Oxo-OPC6-CoA <=> OPC4-CoA. OPC4-CoA + Acetyl-CoA <=> CoA + 3-Oxo-OPC6-CoA (R07895, EC 2.3.1.16). Catalysed by acetyl-CoA acyltransferase: fadI, fadA.
* 3-Oxo-OPC4-CoA <=> (+)-7-Isojasmonic acid CoA. (+)-7-Isojasmonic acid CoA + Acetyl-CoA <=> CoA + 3-Oxo-OPC4-CoA (R07899, EC 2.3.1.16). Catalysed by acetyl-CoA acyltransferase: fadI, fadA.
* 2-Oxoglutarate <=> L-Glutamate. L-Glutamate + NADP+ + H2O <=> 2-Oxoglutarate + Ammonia + NADPH + H+ (R00248, EC 1.4.1.13, 1.4.1.3, 1.4.1.4). Catalysed by glutamate dehydrogenase (NAD(P)+): FH42_03355; glutamate dehydrogenase (NADP+): FH42_01915; glutamate synthase (NADPH) large chain: gltB (FH42_14490); glutamate synthase (NADPH) small chain: FH42_14495.
* trans-Anhydromevalonate 5-phosphate <=> Isopentenyl phosphate. trans-Anhydromevalonate 5-phosphate <=> Isopentenyl phosphate + CO2 (R12895, EC 4.1.1.126). Catalysed by flavin prenyltransferase: FH42_09620, FH42_11510.
* 2-Phosphoglycolate <=> Glycolate. 2-Phosphoglycolate + H2O <=> Glycolate + Orthophosphate (R01334, EC 3.1.3.18). Catalysed by phosphoglycolate phosphatase: FH42_15110.
* Glyoxylate + L-Glutamate <=> 2-Oxoglutarate + Glycine. Glycine + 2-Oxoglutarate <=> Glyoxylate + L-Glutamate (R00372, EC 2.6.1.-). Catalysed by 2-aminoadipate transaminase: FH42_13345.
* Glyoxylate <=> Glycine. L-Alanine + Glyoxylate <=> Pyruvate + Glycine (R00369, EC 2.6.1.-). Catalysed by 2-aminoadipate transaminase: FH42_13345.
* Hydroxypyruvate <=> D-Glycerate. D-Glycerate + NADP+ <=> Hydroxypyruvate + NADPH + H+ (R01392, EC 1.1.1.79, 1.1.1.81). Catalysed by glyoxylate/hydroxypyruvate/2-ketogluconate reductase: FH42_15910; glyoxylate/hydroxypyruvate reductase: ghrA, FH42_10900.
* Uridine <=> alpha-D-Ribose 1-phosphate. Uridine + Orthophosphate <=> Uracil + alpha-D-Ribose 1-phosphate (R01876, EC 2.4.2.2, 2.4.2.3). Catalysed by uridine phosphorylase: FH42_18000; purine/pyrimidine-nucleoside phosphorylase: FH42_22595.
* D-Ribulose 1-phosphate <=> Glycerone phosphate. D-Ribulose 1-phosphate <=> Glycerone phosphate + Glycolaldehyde (R12696, EC 4.1.2.17). Catalysed by L-fuculose-phosphate aldolase: FH42_11785.
* Xylitol <=> D-Xylulose. Xylitol + NAD+ <=> D-Xylulose + NADH + H+ (R01896, EC 1.1.1.14). Catalysed by L-iditol 2-dehydrogenase: FH42_01835.
* D-Xylulose <=> D-Xylulose 5-phosphate. ATP + D-Xylulose <=> ADP + D-Xylulose 5-phosphate (R01639, EC 2.7.1.17). Catalysed by xylulokinase: FH42_08825, FH42_15980.
* Coproporphyrin III <=> Fe-coproporphyrin III. Fe-coproporphyrin III + 2 H+ <=> Coproporphyrin III + Fe2+ (R11329, EC 4.99.1.9). Catalysed by protoporphyrin/coproporphyrin ferrochelatase: FH42_23225.
* L-Leucine <=> 4-Methyl-2-oxopentanoate. L-Leucine + 2-Oxoglutarate <=> 4-Methyl-2-oxopentanoate + L-Glutamate (R01090, EC 2.6.1.42). Catalysed by branched-chain amino acid aminotransferase: FH42_17705.
* Oxaloacetate <=> L-Aspartate. L-Aspartate + 2-Oxoglutarate <=> Oxaloacetate + L-Glutamate (R00355, EC 2.6.1.1). Catalysed by aspartate aminotransferase: FH42_00675.
* Pyruvate <=> L-Alanine. L-Alanine + 2-Oxoglutarate <=> Pyruvate + L-Glutamate (R00258, EC 2.6.1.2). Catalysed by alanine-synthesizing transaminase: FH42_09520.
* N-Acetyl-L-citrulline <=> L-Citrulline. N-Acetyl-L-citrulline + H2O <=> Acetate + L-Citrulline (R09107, EC 3.5.1.16). Catalysed by acetylornithine deacetylase: FH42_17585.
* Anthraniloyl-CoA <=> 2-Methylquinolin-4-ol. Anthraniloyl-CoA + 2 Malonyl-CoA <=> 2-Methylquinolin-4-ol + 3 CO2 + 3 CoA (R12049, EC 2.3.1.-). Catalysed by acyl carrier protein: FH42_01310.
* Indoleglycerol phosphate <=> Indole. Indoleglycerol phosphate <=> Indole + D-Glyceraldehyde 3-phosphate (R02340, EC 4.2.1.20). Catalysed by tryptophan synthase alpha chain: FH42_02160; tryptophan synthase beta chain: FH42_02165.
* Acetate <=> Acetyl-CoA. ATP + Acetate + CoA <=> AMP + Diphosphate + Acetyl-CoA (R00235, EC 6.2.1.1). Catalysed by acetyl-CoA synthetase: FH42_18730.
* CO2 <=> Formate. CO2 + Hydrogen <=> Formate (R12754, EC 1.17.98.5). Catalysed by formate dehydrogenase (hydrogenase) / hydrogen-dependent carbon dioxide reductase: FH42_06545, FH42_18745, FH42_18750.
* 5,10-Methylenetetrahydrofolate <=> 5-Methyltetrahydrofolate. 5-Methyltetrahydrofolate + NAD+ <=> 5,10-Methylenetetrahydrofolate + NADH + H+ (R07168, EC 1.5.1.54). Catalysed by methylenetetrahydrofolate reductase (NADH): metF (FH42_17550).
* Thiamin monophosphate <=> Thiamine. Thiamin monophosphate + H2O <=> Thiamine + Orthophosphate (R02135, EC 3.1.3.1, 3.1.3.100). Catalysed by alkaline phosphatase: FH42_22555; ribosome biogenesis GTPase / thiamine phosphate phosphatase: FH42_19160.
* 3-Ureidopropionate <=> beta-Alanine. 3-Ureidopropionate + H2O <=> beta-Alanine + CO2 + Ammonia (R00905, EC 3.5.1.6). Catalysed by beta-ureidopropionase / N-carbamoyl-L-amino-acid hydrolase: FH42_00705.
* (R)-3-Ureidoisobutyrate <=> (R)-3-Amino-2-methylpropanoate. (R)-3-Ureidoisobutyrate + H2O <=> (R)-3-Amino-2-methylpropanoate + CO2 + Ammonia (R04666, EC 3.5.1.6). Catalysed by beta-ureidopropionase / N-carbamoyl-L-amino-acid hydrolase: FH42_00705.
* L-Threonine <=> 2-Oxobutanoate. L-Threonine <=> 2-Oxobutanoate + Ammonia (R00996, EC 4.3.1.19). Catalysed by threonine dehydratase: FH42_07550, FH42_17715.
* 7,8-Dihydroneopterin 3'-triphosphate <=> 6-Pyruvoyltetrahydropterin. 7,8-Dihydroneopterin 3'-triphosphate <=> 6-Pyruvoyltetrahydropterin + Triphosphate (R04286, EC 4.2.3.12). Catalysed by 6-pyruvoyltetrahydropterin/6-carboxytetrahydropterin synthase: FH42_11620.
* Ammonia <=> L-Glutamine. ATP + L-Glutamate + Ammonia <=> ADP + Orthophosphate + L-Glutamine (R00253, EC 6.3.1.2). Catalysed by glutamine synthetase: glnA (FH42_17235).
* (2R)-3-Sulfolactate <=> 3-Sulfopyruvate. (2R)-3-Sulfolactate + NAD+ <=> 3-Sulfopyruvate + NADH + H+ (R07136, EC 1.1.1.37). Catalysed by malate dehydrogenase: FH42_14545.
* L-Aspartate 4-semialdehyde <=> L-2,4-Diaminobutanoate. L-Glutamate + L-Aspartate 4-semialdehyde <=> 2-Oxoglutarate + L-2,4-Diaminobutanoate (R06977, EC 2.6.1.76). Catalysed by diaminobutyrate-2-oxoglutarate transaminase: FH42_05045.
* 3-Oxopropanoate <=> Acetyl-CoA. 3-Oxopropanoate + CoA + NAD+ <=> Acetyl-CoA + CO2 + NADH + H+ (R00705, EC 1.2.1.18, 1.2.1.27). Catalysed by malonate-semialdehyde dehydrogenase (acetylating) / methylmalonate-semialdehyde dehydrogenase: FH42_19750.
* 3-Oxopropanoate <=> Acetyl-CoA. 3-Oxopropanoate + CoA + NADP+ <=> Acetyl-CoA + CO2 + NADPH + H+ (R00706, EC 1.2.1.18). Catalysed by malonate-semialdehyde dehydrogenase (acetylating) / methylmalonate-semialdehyde dehydrogenase: FH42_19750.
* O-Phospho-L-homoserine <=> L-Threonine. O-Phospho-L-homoserine + H2O <=> L-Threonine + Orthophosphate (R01466, EC 4.2.3.1). Catalysed by threonine synthase: FH42_20830.
* Reduced FMN <=> FMN. Reduced FMN + NAD+ <=> FMN + NADH + H+ (R05705, EC 1.5.1.36, 1.5.1.41). Catalysed by flavin reductase (NADH): hpaC (FH42_20415); NAD(P)H-flavin reductase: fre (FH42_18055).
* Acetoacetate <=> (R)-3-Hydroxybutanoate. (R)-3-Hydroxybutanoate + NAD+ <=> Acetoacetate + NADH + H+ (R01361, EC 1.1.1.30). Catalysed by 3-hydroxybutyrate dehydrogenase: FH42_06380.
* 1-Dephospho-KDO2-lipid A <=> 1-PEtN-KDO2-lipid A. Phosphatidylethanolamine + 1-Dephospho-KDO2-lipid A <=> Diacylglycerol + 1-PEtN-KDO2-lipid A (R12202, EC 2.7.8.43). Catalysed by lipid A ethanolaminephosphotransferase: FH42_25070.
* L-Serine <=> Pyruvate. L-Serine <=> Pyruvate + Ammonia (R00220, EC 4.3.1.17, 4.3.1.19). Catalysed by L-serine dehydratase: FH42_07735, FH42_11720; threonine dehydratase: FH42_07550, FH42_17715.
* 8-Amino-7-(carboxyamino)nonanoate <=> Dethiobiotin. 8-Amino-7-(carboxyamino)nonanoate + ATP <=> Dethiobiotin + ADP + Orthophosphate (R12934, EC 6.3.3.3). Catalysed by dethiobiotin synthetase: FH42_03785, bioD.
* Decaprenol phosphate + UDP-N-acetyl-D-glucosamine <=> GlcNAc-pyrophosphoryldecaprenol. UDP-N-acetyl-D-glucosamine + Decaprenol phosphate <=> UMP + GlcNAc-pyrophosphoryldecaprenol (R12075, EC 2.7.8.35). Catalysed by UDP-GlcNAc:undecaprenyl-phosphate/decaprenyl-phosphate GlcNAc-1-phosphate transferase: FH42_17780.
* GDP-mannose <=> GDP-4-dehydro-6-deoxy-D-mannose. GDP-mannose <=> GDP-4-dehydro-6-deoxy-D-mannose + H2O (R00888, EC 4.2.1.47). Catalysed by GDPmannose 4,6-dehydratase: FH42_08635.
* 1D-myo-Inositol 3-phosphate <=> myo-Inositol. 1D-myo-Inositol 3-phosphate + H2O <=> myo-Inositol + Orthophosphate (R01187, EC 3.1.3.25). Catalysed by myo-inositol-1(or 4)-monophosphatase: FH42_10430, FH42_18600, FH42_24185.
* 6-Phospho-D-gluconate <=> 2-Dehydro-3-deoxy-6-phospho-D-gluconate. 6-Phospho-D-gluconate <=> 2-Dehydro-3-deoxy-6-phospho-D-gluconate + H2O (R02036, EC 4.2.1.12). Catalysed by phosphogluconate dehydratase: FH42_07920.
* (S)-Malate <=> Pyruvate + CO2. (S)-Malate + NADP+ <=> Pyruvate + CO2 + NADPH + H+ (R00216, EC 1.1.1.40). Catalysed by malate dehydrogenase (oxaloacetate-decarboxylating)(NADP+): FH42_10105.
* sn-Glycerol 3-phosphate <=> 1-Acyl-sn-glycerol 3-phosphate. sn-Glycerol 3-phosphate + Acyl-CoA <=> 1-Acyl-sn-glycerol 3-phosphate + CoA (R00851, EC 2.3.1.15). Catalysed by glycerol-3-phosphate O-acyltransferase: FH42_18475.
* 1-Acyl-sn-glycerol 3-phosphate <=> Phosphatidate. Phosphatidate + CoA <=> 1-Acyl-sn-glycerol 3-phosphate + Acyl-CoA (R02241, EC 2.3.1.51). Catalysed by 1-acyl-sn-glycerol-3-phosphate acyltransferase: FH42_13445.
* (S)-1-Pyrroline-5-carboxylate <=> L-Proline. L-Proline + NAD+ <=> (S)-1-Pyrroline-5-carboxylate + NADH + H+ (R01248, EC 1.5.1.2). Catalysed by pyrroline-5-carboxylate reductase: FH42_22565.
* 3-(Methylthio)propanoate <=> 3-(Methylthio)propanoyl-CoA. ATP + 3-(Methylthio)propanoate + CoA <=> AMP + Diphosphate + 3-(Methylthio)propanoyl-CoA (R10820, EC 6.2.1.44). Catalysed by 3-(methylthio)propionyl---CoA ligase: FH42_01445.
* 1,6-Anhydro-N-acetyl-beta-muramate <=> N-Acetylmuramic acid 6-phosphate. ATP + 1,6-Anhydro-N-acetyl-beta-muramate + H2O <=> ADP + N-Acetylmuramic acid 6-phosphate (R12755, EC 2.7.1.170). Catalysed by anhydro-N-acetylmuramic acid kinase: anmK (FH42_05990).
* Prephenate <=> L-Arogenate. Oxaloacetate + L-Arogenate <=> L-Aspartate + Prephenate (R01731, EC 2.6.1.57). Catalysed by aromatic-amino-acid transaminase: FH42_03095, FH42_18535.
* alpha-D-Glucose 6-phosphate <=> D-Glucose 1-phosphate. D-Glucose 1-phosphate <=> alpha-D-Glucose 6-phosphate (R00959, EC 5.4.2.2). Catalysed by phosphoglucomutase: FH42_24595.
* Pectin <=> Pectate. Pectin + n H2O <=> n Methanol + Pectate (R02362, EC 3.1.1.11). Catalysed by pectinesterase: FH42_24975.
* L-Ornithine <=> D-Ornithine (R00672, EC 5.1.1.10). Catalysed by amino-acid racemase: FH42_12235.
* L-Arogenate <=> L-Phenylalanine. L-Arogenate <=> L-Phenylalanine + H2O + CO2 (R00691, EC 4.2.1.51, 4.2.1.91). Catalysed by cyclohexadienyl dehydratase: FH42_10915; chorismate mutase / prephenate dehydratase: pheA.
* N-Acetyl-D-glucosamine <=> N-Acetyl-D-glucosamine 6-phosphate. ATP + N-Acetyl-D-glucosamine <=> ADP + N-Acetyl-D-glucosamine 6-phosphate (R01201, EC 2.7.1.59). Catalysed by N-acetylglucosamine kinase: FH42_01430.
* L-Ornithine <=> Putrescine. L-Ornithine <=> Putrescine + CO2 (R00670, EC 4.1.1.17). Catalysed by ornithine decarboxylase: FH42_12970.
* Nitrate <=> Nitrite. Nitrate + Hydroquinone <=> Nitrite + Quinone + H2O (R09497, EC 1.7.5.1). Catalysed by nitrate reductase / nitrite oxidoreductase, alpha subunit: narZ; nitrate reductase / nitrite oxidoreductase, beta subunit: narH; nitrate reductase gamma subunit: narI.
* UDP-glucuronate <=> UDP-D-galacturonate (R01385, EC 5.1.3.6). Catalysed by UDP-glucuronate 4-epimerase: FH42_08585.
* UDP-alpha-D-galactose <=> UDP-alpha-D-galactofuranose (R00505, EC 5.4.99.9). Catalysed by UDP-galactopyranose mutase: FH42_08565.
* Hexadecanoic acid <=> Palmitoyl-CoA. ATP + Hexadecanoic acid + CoA <=> AMP + Palmitoyl-CoA + Diphosphate (R01280, EC 6.2.1.3). Catalysed by long-chain-fatty-acid---CoA ligase: FH42_07695.
* Ubiquinone + NADH + H+ => Ubiquinol + NAD+. Ubiquinone + NADH + H+ + 4 H+ <=> Ubiquinol + NAD+ + 4 H+ (R11945, EC 7.1.1.2). Catalysed by NADH-quinone oxidoreductase subunit A: FH42_09510; NADH-quinone oxidoreductase subunit B: FH42_09505; NADH-quinone oxidoreductase subunit E: FH42_09495; NADH-quinone oxidoreductase subunit F: FH42_09490; NADH-quinone oxidoreductase subunit G: FH42_09485; NADH-quinone oxidoreductase subunit H: FH42_09480; NADH-quinone oxidoreductase subunit I: FH42_09475; NADH-quinone oxidoreductase subunit J: FH42_09470; NADH-quinone oxidoreductase subunit K: FH42_09465; NADH-quinone oxidoreductase subunit L: FH42_09460; NADH-quinone oxidoreductase subunit M: FH42_09455; NADH-quinone oxidoreductase subunit N: FH42_09450; NADH-quinone oxidoreductase subunit C/D: FH42_09500.
* D-Ribose 5-phosphate <=> 5-Phospho-alpha-D-ribose 1-diphosphate. ATP + D-Ribose 5-phosphate <=> AMP + 5-Phospho-alpha-D-ribose 1-diphosphate (R01049, EC 2.7.6.1). Catalysed by ribose-phosphate pyrophosphokinase: FH42_07310.
* 2-Oxoadipate <=> Glutaryl-CoA. 2-Oxoadipate + CoA + NAD+ <=> Glutaryl-CoA + CO2 + NADH + H+ (R01933, EC 1.2.1.-). Catalysed by dihydrolipoyl dehydrogenase: FH42_21420, FH42_22200; 2-oxoglutarate dehydrogenase E2 component (dihydrolipoamide succinyltransferase): FH42_24720.
* 3-Dehydroshikimate <=> 3,4-Dihydroxybenzoate. 3-Dehydroshikimate <=> 3,4-Dihydroxybenzoate + H2O (R01627, EC 4.2.1.118). Catalysed by 3-dehydroshikimate dehydratase: FH42_06745.
* Malonyl-[acyl-carrier protein] + Hexadecanoyl-[acp] <=> 3-Oxostearoyl-[acp]. Hexadecanoyl-[acp] + Malonyl-[acyl-carrier protein] <=> 3-Oxostearoyl-[acp] + Acyl-carrier protein + CO2 (R07762, EC 2.3.1.179, 2.3.1.41). Catalysed by 3-oxoacyl-[acyl-carrier-protein] synthase I: FH42_09680; 3-oxoacyl-[acyl-carrier-protein] synthase II: FH42_01315, FH42_04920.
* 3-Oxostearoyl-[acp] <=> (3R)-3-Hydroxyoctadecanoyl-[acyl-carrier protein]. 3-Oxostearoyl-[acp] + NADPH + H+ <=> (3R)-3-Hydroxyoctadecanoyl-[acyl-carrier protein] + NADP+ (R07763, EC 1.1.1.100). Catalysed by 3-oxoacyl-[acyl-carrier protein] reductase: fabG, FH42_04490, FH42_22175, FH42_24130.
* (3R)-3-Hydroxyoctadecanoyl-[acyl-carrier protein] <=> (2E)-Octadecenoyl-[acp]. (3R)-3-Hydroxyoctadecanoyl-[acyl-carrier protein] <=> (2E)-Octadecenoyl-[acp] + H2O (R07764, EC 2.3.1.-, 4.2.1.-). Catalysed by 3-hydroxyacyl-[acyl-carrier-protein] dehydratase: FH42_21810.
* (2E)-Octadecenoyl-[acp] <=> Octadecanoyl-[acyl-carrier protein]. (2E)-Octadecenoyl-[acp] + NADH + H+ <=> Octadecanoyl-[acyl-carrier protein] + NAD+ (R07765, EC 1.3.1.9). Catalysed by enoyl-[acyl-carrier protein] reductase I: FH42_02315.
* Octanoic acid <=> [Lipoyl-carrier protein E2]-N6-octanoyl-L-lysine. ATP + Octanoic acid + Lipoyl-carrier protein E2 <=> [Lipoyl-carrier protein E2]-N6-octanoyl-L-lysine + AMP + Diphosphate (R12429, EC 6.3.1.20). Catalysed by lipoate---protein ligase: lplA (FH42_20735).
* Retinol <=> Retinal. Retinol + NAD+ <=> Retinal + NADH + H+ (R02124, EC 1.1.1.1). Catalysed by alcohol dehydrogenase: FH42_17385; S-(hydroxymethyl)glutathione dehydrogenase / alcohol dehydrogenase: FH42_05860, FH42_26430; alcohol dehydrogenase, propanol-preferring: adhP (FH42_05340).
* CoA <=> Acyl-carrier protein. CoA + Apo-[acyl-carrier protein] <=> Adenosine 3',5'-bisphosphate + Acyl-carrier protein (R01625, EC 2.7.8.7). Catalysed by holo-[acyl-carrier protein] synthase: acpS (FH42_10550); enterobactin synthetase component D / holo-[acyl-carrier protein] synthase: FH42_24035.
* Acyl-carrier protein <=> Pantetheine 4'-phosphate. Acyl-carrier protein + H2O <=> Pantetheine 4'-phosphate + Apo-[acyl-carrier protein] (R01623, EC 3.1.4.14). Catalysed by acyl carrier protein phosphodiesterase: FH42_22705.
* Pantetheine 4'-phosphate <=> Dephospho-CoA. Dephospho-CoA + H2O <=> Pantetheine 4'-phosphate + AMP (R03036, EC 3.6.1.9). Catalysed by nucleoside triphosphate diphosphatase: mazG (FH42_11645).
* Acetoacetyl-CoA <=> Acetoacetate. Succinyl-CoA + Acetoacetate <=> Succinate + Acetoacetyl-CoA (R00410, EC 2.8.3.5). Catalysed by 3-oxoacid CoA-transferase subunit A: FH42_06355; 3-oxoacid CoA-transferase subunit B: FH42_06360.
* Acetoacetyl-CoA <=> (S)-3-Hydroxybutanoyl-CoA. (S)-3-Hydroxybutanoyl-CoA + NADP+ <=> Acetoacetyl-CoA + NADPH + H+ (R01976, EC 1.1.1.157). Catalysed by 3-hydroxybutyryl-CoA dehydrogenase: FH42_03275, FH42_06370.
* (S)-3-Hydroxybutanoyl-CoA <=> (R)-3-Hydroxybutanoyl-CoA (R03276, EC 5.1.2.3). Catalysed by 3-hydroxyacyl-CoA dehydrogenase / enoyl-CoA hydratase / 3-hydroxybutyryl-CoA epimerase: fadJ; 3-hydroxyacyl-CoA dehydrogenase / enoyl-CoA hydratase / 3-hydroxybutyryl-CoA epimerase / enoyl-CoA isomerase: fadB.
* 3-Oxopropanoate <=> beta-Alanine. beta-Alanine + 2-Oxoglutarate <=> 3-Oxopropanoate + L-Glutamate (R00908, EC 2.6.1.19, 2.6.1.55). Catalysed by 4-aminobutyrate aminotransferase: FH42_15460; 4-aminobutyrate aminotransferase / (S)-3-amino-2-methylpropionate transaminase / 5-aminovalerate transaminase: FH42_22130; taurine---2-oxoglutarate transaminase: FH42_23910.
* Propanoyl-CoA <=> Propanoyl phosphate. Propanoyl-CoA + Orthophosphate <=> Propanoyl phosphate + CoA (R00921, EC 2.3.1.222, 2.3.1.8). Catalysed by phosphate acetyltransferase: FH42_09555; phosphate propanoyltransferase: FH42_12020; putative phosphotransacetylase: FH42_20235.
* Propanoyl-CoA <=> 2-Methylacetoacetyl-CoA. Propanoyl-CoA + Acetyl-CoA <=> CoA + 2-Methylacetoacetyl-CoA (R00927, EC 2.3.1.16). Catalysed by acetyl-CoA acyltransferase: fadI, fadA.
* 2,5-Dichloro-4-oxohex-2-enedioate <=> 2,5-Dichloro-carboxymethylenebut-2-en-4-olide. 2,5-Dichloro-carboxymethylenebut-2-en-4-olide + H2O <=> 2,5-Dichloro-4-oxohex-2-enedioate (R06835, EC 3.1.1.45). Catalysed by carboxymethylenebutenolidase: FH42_13370, FH42_17995.
* Fumarate <=> L-Aspartate. L-Aspartate <=> Fumarate + Ammonia (R00490, EC 4.3.1.1). Catalysed by aspartate ammonia-lyase: aspA (FH42_19010).
* L-Glutamate <=> L-Glutamine. L-Glutamine + H2O <=> L-Glutamate + Ammonia (R00256, EC 3.5.1.2, 6.3.5.5). Catalysed by glutaminase: FH42_04155; carbamoyl-phosphate synthase large subunit: carB; carbamoyl-phosphate synthase small subunit: FH42_21015.
* 2-Oxoglutaramate <=> 2-Oxoglutarate. 2-Oxoglutaramate + H2O <=> 2-Oxoglutarate + Ammonia (R00269, EC 3.5.1.3). Catalysed by omega-amidase: FH42_22020.
* L-Glutamate <=> D-Glutamate (R00260, EC 5.1.1.3). Catalysed by glutamate racemase: FH42_17640.
* 2-Oxoglutarate <=> L-Glutamate. 2 L-Glutamate + NADP+ <=> L-Glutamine + 2-Oxoglutarate + NADPH + H+ (R00114, EC 1.4.1.13). Catalysed by glutamate synthase (NADPH) large chain: gltB; glutamate synthase (NADPH) small chain: FH42_14495.
* L-Glutamate <=> (S)-1-Pyrroline-5-carboxylate. (S)-1-Pyrroline-5-carboxylate + NAD+ + 2 H2O <=> L-Glutamate + NADH + H+ (R00707, EC 1.2.1.88). Catalysed by RHH-type transcriptional regulator, proline utilization regulon repressor / proline dehydrogenase / delta 1-pyrroline-5-carboxylate dehydrogenase: putA.
* 2-Oxoglutarate <=> L-Glutamate. L-Glutamate + NAD+ + H2O <=> 2-Oxoglutarate + Ammonia + NADH + H+ (R00243, EC 1.4.1.3). Catalysed by glutamate dehydrogenase (NAD(P)+): FH42_03355.
* 2-Hydroxy-3-oxopropanoate <=> 2-Dehydro-3-deoxy-D-glucarate. 2-Hydroxy-3-oxopropanoate + Pyruvate <=> 2-Dehydro-3-deoxy-D-glucarate (R03277, EC 4.1.2.20). Catalysed by 2-dehydro-3-deoxyglucarate aldolase: FH42_13985.
* Glyoxylate <=> Glycolate. Glycolate + NADP+ <=> Glyoxylate + NADPH + H+ (R00465, EC 1.1.1.79). Catalysed by glyoxylate/hydroxypyruvate/2-ketogluconate reductase: FH42_15910; glyoxylate/hydroxypyruvate reductase: ghrA, FH42_10900.
* (4R)-4-Hydroxy-2-oxoglutarate <=> L-erythro-4-Hydroxyglutamate. L-erythro-4-Hydroxyglutamate + 2-Oxoglutarate <=> (4R)-4-Hydroxy-2-oxoglutarate + L-Glutamate (R05052, EC 2.6.1.1). Catalysed by aspartate aminotransferase: FH42_00675.
* L-erythro-4-Hydroxyglutamate <=> L-1-Pyrroline-3-hydroxy-5-carboxylate. L-1-Pyrroline-3-hydroxy-5-carboxylate + NAD+ + 2 H2O <=> L-erythro-4-Hydroxyglutamate + NADH + H+ (R04444, EC 1.2.1.88). Catalysed by RHH-type transcriptional regulator, proline utilization regulon repressor / proline dehydrogenase / delta 1-pyrroline-5-carboxylate dehydrogenase: putA.
* L-erythro-4-Hydroxyglutamate <=> L-1-Pyrroline-3-hydroxy-5-carboxylate. L-1-Pyrroline-3-hydroxy-5-carboxylate + NADP+ + 2 H2O <=> L-erythro-4-Hydroxyglutamate + NADPH + H+ (R04445, EC 1.2.1.88). Catalysed by RHH-type transcriptional regulator, proline utilization regulon repressor / proline dehydrogenase / delta 1-pyrroline-5-carboxylate dehydrogenase: putA.
* L-erythro-4-Hydroxyglutamate <=> L-4-Hydroxyglutamate semialdehyde. L-erythro-4-Hydroxyglutamate + NADH + H+ <=> L-4-Hydroxyglutamate semialdehyde + NAD+ + H2O (R05051, EC 1.2.1.88). Catalysed by RHH-type transcriptional regulator, proline utilization regulon repressor / proline dehydrogenase / delta 1-pyrroline-5-carboxylate dehydrogenase: putA.
* Glycolaldehyde <=> Glycolate. Glycolaldehyde + NAD+ + H2O <=> Glycolate + NADH + H+ (R01333, EC 1.2.1.21). Catalysed by lactaldehyde dehydrogenase / glycolaldehyde dehydrogenase: FH42_03410.
* Pyridoxine <=> Pyridoxine phosphate. ATP + Pyridoxine <=> ADP + Pyridoxine phosphate (R01909, EC 2.7.1.35). Catalysed by pyridoxine kinase: FH42_05970, pdxK (FH42_09950).
* Glycine <=> L-2-Amino-3-oxobutanoic acid. Acetyl-CoA + Glycine <=> CoA + L-2-Amino-3-oxobutanoic acid (R00371, EC 2.3.1.29). Catalysed by glycine C-acetyltransferase: FH42_16160.
* Glycine <=> L-Threonine. L-Threonine <=> Glycine + Acetaldehyde (R00751, EC 4.1.2.48). Catalysed by threonine aldolase: FH42_00210.
* L-Threonine <=> L-2-Amino-3-oxobutanoic acid. L-Threonine + NAD+ <=> L-2-Amino-3-oxobutanoic acid + NADH + H+ (R01465, EC 1.1.1.103). Catalysed by threonine 3-dehydrogenase: tdh (FH42_16155).
* Ammonia <=> Hydroxylamine. Ammonia + NAD+ + H2O <=> Hydroxylamine + NADH + H+ (R00143, EC 1.7.99.1). Catalysed by hydroxylamine reductase: FH42_00230.
* Carbamoyl phosphate + Oxamate <=> Oxalureate. Carbamoyl phosphate + Oxamate <=> Orthophosphate + Oxalureate (R02937, EC 2.1.3.5). Catalysed by oxamate carbamoyltransferase: FH42_04885.
* Pyruvate <=> (S)-Lactate. (S)-Lactate + 2 Ferricytochrome c <=> Pyruvate + 2 Ferrocytochrome c + 2 H+ (R00196, EC 1.1.2.3). Catalysed by L-lactate dehydrogenase (cytochrome): FH42_06820, lldD (FH42_16090).
* Acetate <=> Acetyl adenylate. ATP + Acetate <=> Diphosphate + Acetyl adenylate (R00316, EC 6.2.1.1). Catalysed by acetyl-CoA synthetase: FH42_18730.
* Acetyl adenylate <=> Acetyl-CoA. Acetyl adenylate + CoA <=> AMP + Acetyl-CoA (R00236, EC 6.2.1.1). Catalysed by acetyl-CoA synthetase: FH42_18730.
* Acetaldehyde <=> Acetate. Acetaldehyde + NADP+ + H2O <=> Acetate + NADPH + H+ (R00711, EC 1.2.1.-). Catalysed by aldehyde dehydrogenase: FH42_10965.
* Acetaldehyde <=> Phosphonoacetaldehyde. Phosphonoacetaldehyde + H2O <=> Acetaldehyde + Orthophosphate (R00747, EC 3.11.1.1). Catalysed by phosphonoacetaldehyde hydrolase: FH42_16710.
* Methylphosphonate <=> alpha-D-Ribose 1-methylphosphonate 5-triphosphate. ATP + Methylphosphonate <=> alpha-D-Ribose 1-methylphosphonate 5-triphosphate + Adenine (R10185, EC 2.7.8.37). Catalysed by alpha-D-ribose 1-methylphosphonate 5-triphosphate synthase subunit PhnL: FH42_18815; alpha-D-ribose 1-methylphosphonate 5-triphosphate synthase subunit PhnI: FH42_18830; alpha-D-ribose 1-methylphosphonate 5-triphosphate synthase subunit PhnH: phnH (FH42_18835); alpha-D-ribose 1-methylphosphonate 5-triphosphate synthase subunit PhnG: FH42_18840.
* alpha-D-Ribose 1-methylphosphonate 5-triphosphate <=> alpha-D-Ribose 1-methylphosphonate 5-phosphate. alpha-D-Ribose 1-methylphosphonate 5-triphosphate + H2O <=> alpha-D-Ribose 1-methylphosphonate 5-phosphate + Diphosphate (R10186, EC 3.6.1.63). Catalysed by alpha-D-ribose 1-methylphosphonate 5-triphosphate diphosphatase: FH42_18810.
* alpha-D-Ribose 1-methylphosphonate 5-phosphate <=> alpha-D-Ribose 1,2-cyclic phosphate 5-phosphate. alpha-D-Ribose 1-methylphosphonate 5-phosphate + S-Adenosyl-L-methionine + Reduced acceptor <=> alpha-D-Ribose 1,2-cyclic phosphate 5-phosphate + Methane + L-Methionine + 5'-Deoxyadenosine + Acceptor (R10204, EC 4.7.1.1). Catalysed by alpha-D-ribose 1-methylphosphonate 5-phosphate C-P lyase: FH42_18825.
* alpha-D-Ribose 1,2-cyclic phosphate 5-phosphate <=> D-Ribose 1,5-bisphosphate. alpha-D-Ribose 1,2-cyclic phosphate 5-phosphate + H2O <=> D-Ribose 1,5-bisphosphate (R10205, EC 3.1.4.55). Catalysed by phosphoribosyl 1,2-cyclic phosphate phosphodiesterase: phnP (FH42_18800).
* D-Ribose 1,5-bisphosphate <=> 5-Phospho-alpha-D-ribose 1-diphosphate. D-Ribose 1,5-bisphosphate + ATP <=> 5-Phospho-alpha-D-ribose 1-diphosphate + ADP (R06836, EC 2.7.4.23). Catalysed by ribose 1,5-bisphosphokinase: FH42_18805.
* (S)-Lactate <=> Lactoyl-CoA. Lactoyl-CoA + Propanoate <=> (S)-Lactate + Propanoyl-CoA (R01449, EC 2.8.3.1). Catalysed by propionate CoA-transferase: FH42_04495.
* Methylglyoxal <=> Pyruvate. Methylglyoxal + NAD+ + H2O <=> Pyruvate + NADH + H+ (R00203, EC 1.2.1.22). Catalysed by lactaldehyde dehydrogenase / glycolaldehyde dehydrogenase: FH42_03410.
* Acetyl phosphate <=> Acetate. Acetyl phosphate + H2O <=> Acetate + Orthophosphate (R00317, EC 3.6.1.7). Catalysed by acylphosphatase: FH42_00870.
* Pyruvate <=> Acetyl-CoA. Acetyl-CoA + Formate <=> CoA + Pyruvate (R00212, EC 2.3.1.54). Catalysed by formate C-acetyltransferase: FH42_00555, FH42_07535.
* Pyruvate <=> (S)-Lactate. (S)-Lactate + NAD+ <=> Pyruvate + NADH + H+ (R00703, EC 1.1.1.27). Catalysed by L-lactate dehydrogenase: ldh (FH42_04135).
* Pyruvate <=> (R)-Lactate. (R)-Lactate + NAD+ <=> Pyruvate + NADH + H+ (R00704, EC 1.1.1.28). Catalysed by D-lactate dehydrogenase (quinone): FH42_08965; D-lactate dehydrogenase: FH42_03185.
* Pyruvate <=> L-Cysteine. L-Cysteine + H2O <=> Hydrogen sulfide + Pyruvate + Ammonia (R00782, EC 4.4.1.1, 4.4.1.13). Catalysed by cystathionine gamma-lyase: FH42_13315; cysteine-S-conjugate beta-lyase: FH42_13405; cysteine-S-conjugate beta-lyase: FH42_03460.
* L-Cystine <=> Thiocysteine. L-Cystine + H2O <=> Pyruvate + Ammonia + Thiocysteine (R02408, EC 4.4.1.1, 4.4.1.13). Catalysed by cystathionine gamma-lyase: FH42_13315; cysteine-S-conjugate beta-lyase: FH42_13405; cysteine-S-conjugate beta-lyase: FH42_03460.
* L-Cysteate <=> 3-Sulfopyruvate. L-Cysteate + 2-Oxoglutarate <=> 3-Sulfopyruvate + L-Glutamate (R02433, EC 2.6.1.1). Catalysed by aspartate aminotransferase: FH42_00675.
* D-Alanine <=> D-Alanyl-D-alanine. ATP + 2 D-Alanine <=> ADP + Orthophosphate + D-Alanyl-D-alanine (R01150, EC 6.3.2.4). Catalysed by D-alanine-D-alanine ligase: ddl (FH42_21300), FH42_22535.
* Pyruvate <=> Mercaptopyruvate. Mercaptopyruvate + Thioredoxin <=> Hydrogen sulfide + Pyruvate + Thioredoxin disulfide (R03105, EC 2.8.1.2). Catalysed by thiosulfate/3-mercaptopyruvate sulfurtransferase: sseA (FH42_10365).
* L-Cysteine <=> D-Cysteine (R00903, EC 5.1.1.10). Catalysed by amino-acid racemase: FH42_12235.
* D-Cysteine <=> Pyruvate. D-Cysteine + H2O <=> Hydrogen sulfide + Ammonia + Pyruvate (R01874, EC 4.4.1.15). Catalysed by D-cysteine desulfhydrase: FH42_08175.
* Pyruvate <=> Acetate. Pyruvate + Ubiquinone + H2O <=> Acetate + Ubiquinol + CO2 (R03145, EC 1.2.5.1). Catalysed by pyruvate dehydrogenase (quinone): FH42_00215.
